Unassigned in Ruminococcus gnavus ATCC 29149
Subsystem of AGORA 1.03 Ruminococcus gnavus ATCC 29149, a genome-scale metabolic model of Ruminococcus gnavus ATCC 29149. It holds 5 reactions and 8 genes.

1. Oxaloacetate Decarboxylase (OAADC), EC 1.1.1.38, 1.1.1.40, 4.1.1.3
   H+ + Oxaloacetate -> CO2 + pyruvate  (cytosol)
   Genes: 411470.6.peg.275 and 411470.6.peg.276 and 411470.6.peg.277

2. D-Glyceraldehyde:NAD+ Oxidoreductase Ec:1.2.1.3 (r0392)
   D-Glyceraldehyde + H2O + NAD+ <-> D-glycerate + 2 H+ + NADH  (cytosol)
   Genes: 411470.6.peg.1312 or 411470.6.peg.3340

3. ATP:(R)-Glycerate 3-Phosphotransferase Ec:2.7.1.31 (r0339)
   ATP + D-glycerate -> 3-Phospho-D-glycerate + ADP + H+  (cytosol)
   Genes: 411470.6.peg.3419 and 411470.6.peg.3420

4. Isocitrate:NADP+ Oxidoreductase (Decarboxylating) Ec:1.1.1.42 (r0422)
   Isocitrate + NADP+ <-> oxalatosuccinate(3-) + H+ + NADPH  (cytosol)
   Genes: 411470.6.peg.490

5. Oxalosuccinate:NADP+ Oxidoreductase (Decarboxylating) Ec:1.1.1.42 (r0082)
   oxalatosuccinate(3-) + H+ -> 2-Oxoglutarate + CO2  (cytosol)
   Genes: 411470.6.peg.490

Genes: 411470.6.peg.275, 411470.6.peg.276, 411470.6.peg.277, 411470.6.peg.490, 411470.6.peg.3419, 411470.6.peg.3420, 411470.6.peg.1312, 411470.6.peg.3340